Pathway: ABC transporters - Francisella philomiragia subsp. philomiragia ATCC 25015 O#319L
KEGG pathway fpt02010
Organism: Francisella philomiragia subsp. philomiragia ATCC 25015 O#319L (Prokaryotes > Bacteria > other Gammaproteobacteria > Francisella)
Projected from a reference pathway through KEGG orthologs, so not all of it need apply to this organism.
Class: Environmental Information Processing > Membrane transport

The ATP-binding cassette (ABC) transporters form one of the largest known protein families, and are widespread in bacteria, archaea, and eukaryotes. They couple ATP hydrolysis to active transport of a wide variety of substrates such as ions, sugars, lipids, sterols, peptides, proteins, and drugs. The structure of a prokaryotic ABC transporter usually consists of three components; typically two integral membrane proteins each having six transmembrane segments, two peripheral proteins that bind and hydrolyze ATP, and a periplasmic (or lipoprotein) substrate-binding protein. Many of the genes for the three components form operons as in fact observed in many bacterial and archaeal genomes. On the other hand, in a typical eukaryotic ABC transporter, the membrane spanning protein and the ATP-binding protein are fused, forming a multi-domain protein with the membrane-spanning domain (MSD) and the nucleotide-binding domain (NBD).

Interactions and regulation (reference wiring, genes placed by orthology):
Capsular polysaccharide is linked to the complex of BZ13_864 [kpsM] + BZ13_865 [kpsT] + BZ13_866 [kpsE] (relation type not given).
Teichoic acid is linked to the complex of BZ13_748 [tagH] + BZ13_749 [tagG] (relation type not given).
Lipoprotein is linked to the complex of lolD + BZ13_1731 [lolC_E_F] (relation type not given).
Putrescine is linked to the complex of BZ13_1933 [potI] + BZ13_1935 [potG] + BZ13_1806 [potF] + BZ13_1934 [potH] (relation type not given).
Lipopolysaccharide is linked to the complex of lptB + lptG + lptF (relation type not given).
D-Methionine is linked to the complex of BZ13_480 [metN] + BZ13_481 [metI] (relation type not given).
Oligopeptide is linked to the complex of BZ13_1007 [oppF] + BZ13_1008 [oppD] + BZ13_1009 [oppC] + BZ13_1010 [oppB] + BZ13_1011 [oppA] (relation type not given).
Phospholipid is linked to the complex of BZ13_1538 [mlaF]/BZ13_573 [mlaF] + BZ13_1537 [mlaE]/BZ13_572 [mlaE] + BZ13_1535 [mlaC] + mlaD/BZ13_574 [mlaD] + BZ13_1534 [mlaB] (relation type not given).

Genes:
BZ13_1806: bacterial extracellular solute-binding family protein [K11073]
BZ13_1933: binding--dependent transport system inner membrane component family protein [K11074]
BZ13_1934: binding--dependent transport system inner membrane component family protein [K11075]
BZ13_1935: polyamine ABC transporter, ATP-binding family protein [K11076; EC 7.6.2.16]
BZ13_1535: toluene tolerance, Ttg2 family protein [K07323]
mlaD (BZ13_1536): outer membrane lipid asymmetry maintenance protein MlaD [K02067]
BZ13_574: mce related family protein [K02067]
BZ13_1537: ABC transport permease subunit [K02066]
BZ13_572: ABC transport permease subunit [K02066]
BZ13_1534: STAS domain protein [K07122]
BZ13_1538: ABC transporter family protein [K02065]
BZ13_573: ABC transporter family protein [K02065]
BZ13_481: lipo, YaeC family protein [K02072, K02073]
BZ13_480: ABC transporter family protein [K02071]
BZ13_1011: bacterial extracellular solute-binding s, 5 Middle family protein [K15580]
BZ13_1010: binding--dependent transport system inner membrane component family protein [K15581]
BZ13_1009: binding--dependent transport system inner membrane component family protein [K15582]
BZ13_1008: hypothetical protein [K15583]
BZ13_1007: hypothetical protein [K10823]
BZ13_866: chain length determinant family protein [K10107]
BZ13_864: ABC-2 type transporter family protein [K09688]
BZ13_865: ABC transporter family protein [K09689; EC 7.6.2.12]
BZ13_749: ABC-2 type transporter family protein [K09692]
BZ13_748: ABC transporter family protein [K09693; EC 7.5.2.4]
BZ13_1731: liporeleasing system, transmembrane, LolC/E family protein [K09808]
lolD (BZ13_1732): liporeleasing system, ATP-binding protein [K09810; EC 7.6.2.-]
lptF (BZ13_1913): LPS export ABC transporter permease LptF [K07091]
lptG (BZ13_1912): LPS export ABC transporter permease LptG [K11720]
lptB (BZ13_281): LPS export ABC transporter ATP-binding protein [K06861; EC 7.5.2.5]
msbA (BZ13_1026): lipid A export permease/ATP-binding protein MsbA [K11085; EC 7.5.2.6]
cydC (BZ13_1890): thiol reductant ABC exporter, CydC subunit [K16012]
BZ13_1137: ABC transporter family protein [K02471]
